One subsystem of Generated by homology with MetaCyc database (JunGeng/Microbiota-D3), a genome-scale metabolic model of an organism or community that the file does not name: 3 reactions and 6 genes.

1. 2,3-bisphosphoglycerate-independent phosphoglycerate mutase;2,3-bisphosphoglycerate-dependent phosphoglycerate mutase;cofactor-independent phosphoglycerate mutase, EC 5.4.2.12
   2-phospho-D-glycerate ⇌ 3-phospho-D-glycerate  (system)
   Genes: WP_009244352.1 or WP_024854549.1 or WP_081741055.1

2. enolase;phosphoglycerate enolase;phosphopyruvate hydratase, EC 4.2.1.11
   2-phospho-D-glycerate ⇌ phosphoenolpyruvate + H2O  (system)
   Genes: WP_024853193.1 or WP_024854688.1

3. pyruvate kinase, EC 2.7.1.40
   ADP + phosphoenolpyruvate + H+ → ATP + pyruvate  (system)
   Genes: WP_024852453.1

Genes: WP_009244352.1, WP_024854549.1, WP_081741055.1, WP_024853193.1, WP_024854688.1, WP_024852453.1

Subsystem: photosynthetic 3-hydroxybutanoate biosynthesis (engineered)